Cardiolipin Biosynthesis CL(15:0/16:0/i-18:0/i-20:0) (SMP0279250)

Organism: Mus musculus
Category: Metabolite Pathway / Metabolic

Summary
Cardiolipin (CL) is an important component of the inner mitochondrial membrane where it constitutes about 20% of the total lipid composition. It is essential for the optimal function of numerous enzymes that are involved in mitochondrial energy metabolism (Wikipedia). Cardiolipin biosynthesis occurs mainly in the mitochondria, but there also exists an alternative synthesis route for CDP-diacylglycerol that takes place in the endoplasmic reticulum. This second route may supplement this pathway. All membrane-localized enzymes are coloured dark green in the image. First, dihydroxyacetone phosphate (or glycerone phosphate) from glycolysis is used by the cytosolic enzyme glycerol-3-phosphate dehydrogenase [NAD(+)] to synthesize sn-glycerol 3-phosphate. Second, the mitochondrial outer membrane enzyme glycerol-3-phosphate acyltransferase esterifies an acyl-group to the sn-1 position of sn-glycerol 3-phosphate to form 1-acyl-sn-glycerol 3-phosphate (lysophosphatidic acid or LPA). Third, the enzyme 1-acyl-sn-glycerol-3-phosphate acyltransferase converts LPA into phosphatidic acid (PA or 1,2-diacyl-sn-glycerol 3-phosphate) by esterifying an acyl-group to the sn-2 position of the glycerol backbone. PA is then transferred to the inner mitochondrial membrane to continue cardiolipin synthesis. Fourth, magnesium-dependent phosphatidate cytidylyltransferase catalyzes the conversion of PA into CDP-diacylglycerol. Fifth, CDP-diacylglycerol--glycerol-3-phosphate 3-phosphatidyltransferase synthesizes phosphatidylglycerophosphate (PGP). Sixth, phosphatidylglycerophosphatase and protein-tyrosine phosphatase dephosphorylates PGP to form phosphatidylglycerol (PG). Last, cardiolipin synthase catalyzes the synthesis of cardiolipin by transferring a phosphatidyl group from a second CDP-diacylglycerol to PG. It requires a divalent metal cation cofactor.

Reactions among these elements
1. Dihydroxyacetone phosphate + NADH => Glycerol 3-phosphate + NAD; catalysed by Glycerol-3-phosphate dehydrogenase [NAD(+)], cytoplasmic (Gpd1)
2. CDP-DG(15:0/16:0) + Glycerol 3-phosphate => PGP(15:0/16:0) + Cytidine monophosphate; catalysed by CDP-diacylglycerol--glycerol-3-phosphate 3-phosphatidyltransferase, mitochondrial
3. Pentadecanoyl-CoA + Glycerol 3-phosphate => Coenzyme A + LysoPA(15:0/0:0); catalysed by Glycerol-3-phosphate acyltransferase (Gpam), glycerol-3-phosphate acyltransferase

Proteins
Glycerol-3-phosphate dehydrogenase [NAD(+)], cytoplasmic (Gpd1, P13707); Glycerol-3-phosphate dehydrogenase [NAD(+)], cytoplasmic (Gpd1, Q5DTS5); 1-Acyl-sn-glycerol-3-phosphate acyltransferase epsilon (Agpat5, Q9D1E8); 1-acyl-sn-glycerol-3-phosphate acyltransferase epsilon (Agpat5, Q8CGN6); Phosphatidate cytidylyltransferase 2 (Cds2, Q99L43); Phosphatidate cytidylyltransferase 2 (Cds2, Q6NSU1); CDP-diacylglycerol--glycerol-3-phosphate 3-phosphatidyltransferase, mitochondrial (Pgs1, Q8BHF7); CDP-diacylglycerol--glycerol-3-phosphate 3-phosphatidyltransferase, mitochondrial (Pgs1, Q8R4R7); Phosphatidylglycerophosphatase and protein-tyrosine phosphatase 1 (Ptpmt1, Q66GT5); Phosphatidylglycerophosphatase and protein-tyrosine phosphatase 1 (Ptpmt1, Q9D622); Glycerol-3-phosphate acyltransferase; Cardiolipin synthase

Genes in the diagram
Gpam, Crls1

Metabolites
CDP-DG(15:0/16:0); CDP-DG(i-18:0/i-20:0); Coenzyme A; Cytidine monophosphate; Cytidine triphosphate; Dihydroxyacetone phosphate; Glycerol 3-phosphate; Hydrogen Ion; LysoPA(15:0/0:0); NAD; NADH; PA(15:0/16:0); Pentadecanoyl-CoA; PG(16:0/16:0); PGP(15:0/16:0); Phosphate; Pyrophosphate; Water

References
PMID 3027100, PMID 3755721, PMID 3015943, PMID 1721057, PMID 16682971, PMID 16141072